Mycolic acid biosynthesis - Escherichia coli NA114 (UPEC)
KEGG pathway ena00074
Organism: Escherichia coli NA114 (UPEC) (Prokaryotes > Bacteria > Enterobacteria > Escherichia)
Projected from a reference pathway through KEGG orthologs, so not all of it need apply to this organism.
Class: Metabolism > Lipid metabolism

Reactions
Malonyl-CoA + Acyl-carrier protein => Malonyl-[acyl-carrier protein]. Malonyl-CoA + Acyl-carrier protein <=> CoA + Malonyl-[acyl-carrier protein] (R01626, EC 2.3.1.39). Catalysed by [acyl-carrier-protein] S-malonyltransferase: fabD (ECNA114_1149).
Apo-[acyl-carrier protein] => Acyl-carrier protein. CoA + Apo-[acyl-carrier protein] <=> Adenosine 3',5'-bisphosphate + Acyl-carrier protein (R01625, EC 2.7.8.7). Catalysed by holo-[acyl-carrier protein] synthase: acpS (ECNA114_2636); enterobactin synthetase component D / holo-[acyl-carrier protein] synthase: entD (ECNA114_0524).

Other genes on the map
/: holo-[acyl-carrier protein] synthase [EC:6.3.2.14 2.7.8.7]
acpP (ECNA114_1151): Acyl carrier protein [K02078]
ECNA114_3060: putative acyl carrier protein [K02078]
